AGORA2 Cutibacterium acnes HL082PA1: Citric acid cycle
Organism: Cutibacterium acnes HL082PA1
21 reactions and 24 genes.

reaction | equation | compartment | EC | gene rule | PMID
ACONTa: aconitase (half-reaction A, Citrate hydro-lyase) | Citrate <-> cis-Aconitate + Water | cytosol | 4.2.1.3 | unknown gene and (WP_002544720.1 or HMPREF9618_RS02385) | -
ACONTb: aconitase (half-reaction B, Isocitrate hydro-lyase) | cis-Aconitate + Water <-> Isocitrate | cytosol | 4.2.1.3 | unknown gene and (WP_002544720.1 or HMPREF9618_RS02385) | -
ICDHy: Isocitrate Dehydrogenase (NADP) | Isocitrate + Nicotinamide adenine dinucleotide phosphate -> 2-Oxoglutarate + Carbon dioxide + Nicotinamide adenine dinucleotide phosphate - reduced | cytosol | 1.1.1.42 | 765120.3.1263_10.peg or 765120.3.1263_10.peg | -
OOR2r: 2-oxoglutarate synthase (rev) | Carbon dioxide + Reduced ferredoxin + Succinyl-CoA <-> 2-Oxoglutarate + Coenzyme A + Oxidized ferredoxin + proton | cytosol | 1.2.7.3 | 765120.3.1434_14.peg or 765120.3.1435_15.peg | -
r0163c: 2-oxoglutarate dehydrogenase | 2-Oxoglutarate + proton + Thiamine diphosphate -> 3-Carboxy-1-hydroxypropyl-ThPP + Carbon dioxide | cytosol | 1.2.4.2 | 765120.3.1727_11.peg | -
3CARLPDH: 3-Carboxy-1-hydroxypropyl-ThPP:lipoamide | 3-Carboxy-1-hydroxypropyl-ThPP + lipoamide <-> S-Succinyldihydrolipoamide + Thiamine diphosphate | cytosol | 1.2.4.2 | 765120.3.1727_11.peg | -
OAASr: Oxaloacetate synthase, reversible | Citrate + Coenzyme A + proton <-> Acetyl-CoA + Water + Oxaloacetate | cytosol | 2.3.3.1, 2.3.3.3, 4.1.3.7 | 765120.3.1013.peg or 765120.3.187.peg | -
MDH: Malate Dehydrogenase | L-malate + Nicotinamide adenine dinucleotide <-> proton + Nicotinamide adenine dinucleotide - reduced + Oxaloacetate | cytosol | 1.1.1.299, 1.1.1.37 | 765120.3.1267_38.peg | -
OAACLi: ITP oxaloacetate carboxy lyase adding ITP phosphoenolpyruvate forming, irreversible | ITP(3-) + Oxaloacetate -> Carbon dioxide + IDP(3-) + Phosphoenolpyruvate | cytosol | - | HMPREF9618_RS03020 | -
PPCKr: phosphoenolpyruvate carboxykinase | ATP + Oxaloacetate <-> ADP + Carbon dioxide + Phosphoenolpyruvate | cytosol | 4.1.1.49 | - | -
SUCD4: succinate dehyrdogenase | Flavin adenine dinucleotide reduced + Ubiquinone-8 <-> Flavin adenine dinucleotide oxidized + Ubiquinol-8 | cytosol | 1.3.99.1 | (HMPREF9618_RS01845 or HMPREF9618_RS06515) and (HMPREF9618_RS06510 or HMPREF9618_RS01840) | -
FRD2: fumarate reductase | Fumarate + Menaquinol 8 -> Menaquinone 8 + Succinate | cytosol | 1.3.99.1 | 765120.3.1029_22.peg or 765120.3.2047_23.peg or 765120.3.2048_22.peg | -
SUCDimq: succinate dehydrogenase (irreversible) (menaquinone8) | Menaquinone 8 + Succinate -> Fumarate + Menaquinol 8 | cytosol | - | 765120.3.1030_30.peg or 765120.3.2049_30.peg | -
FRD3: fumarate reductase | 2-Demethylmenaquinol 8 + Fumarate -> 2-Demethylmenaquinone 8 + Succinate | cytosol | 1.3.99.1 | 765120.3.1029_22.peg or 765120.3.2047_23.peg or 765120.3.2048_22.peg | -
SUCD1i: succinate dehydrogenase | Flavin adenine dinucleotide oxidized + Succinate -> Flavin adenine dinucleotide reduced + Fumarate | cytosol | - | - | -
FRD7: fumarate reductase | Fumarate + Ubiquinol-8 -> Ubiquinone-8 + Succinate | cytosol | 1.3.99.1 | - | -
SUCDi: succinate dehydrogenase (irreversible) | Ubiquinone-8 + Succinate -> Fumarate + Ubiquinol-8 | cytosol | 1.3.5.2 | 765120.3.1030_30.peg or 765120.3.2049_30.peg | -
FUM: Fumarase | Fumarate + Water <-> L-malate | cytosol | 4.2.1.2 | 765120.3.869_36.peg | -
ME1: malic enzyme (NAD) | L-malate + Nicotinamide adenine dinucleotide -> Carbon dioxide + Nicotinamide adenine dinucleotide - reduced + Pyruvate | cytosol | 1.1.1.38 | HMPREF9618_RS09120 or HMPREF9618_RS01550 | -
SUCOAS: succinyl-CoA synthetase (ADP-forming) | ATP + Coenzyme A + Succinate <-> ADP + hydrogenphosphate + Succinyl-CoA | cytosol | 6.2.1.5 | 765120.3.1282_20.peg or 765120.3.1283_21.peg | -
r0556ci: succinyl-CoA:enzyme N6-(dihydrolipoyl)lysine S-succinyltransferase, irreversible | dihydrolipoamide + Succinyl-CoA -> S-Succinyldihydrolipoamide + Coenzyme A | cytosol | - | 765120.3.1727_11.peg | -

Genes: 765120.3.1727_11.peg, WP_002544720.1, HMPREF9618_RS02385, 765120.3.1029_22.peg, 765120.3.2047_23.peg, 765120.3.2048_22.peg, 765120.3.869_36.peg, 765120.3.1263_10.peg, 765120.3.1267_38.peg, HMPREF9618_RS09120, HMPREF9618_RS01550, HMPREF9618_RS03020, 765120.3.1013.peg, 765120.3.187.peg, 765120.3.1434_14.peg, 765120.3.1435_15.peg, HMPREF9618_RS01845, HMPREF9618_RS06515, HMPREF9618_RS06510, HMPREF9618_RS01840, 765120.3.1030_30.peg, 765120.3.2049_30.peg, 765120.3.1282_20.peg, 765120.3.1283_21.peg